One subsystem of SRR9220169.asm1 (Gibbons-Lab/2021_microbiome_course_data), a genome-scale metabolic model of an organism or community that the file does not name: 3 reactions and 2 genes.
The model file names no subsystems; reactions are grouped by the subsystem or pathway that their identifiers have in BiGG, VMH, KEGG or MetaCyc, so a group may be only a fragment of its pathway.

1. Dihydropyrimidinase (5,6-dihydrouracil), EC 3.5.2.2
   5,6-dihydrouracil + H2O → N-Carbamoyl-beta-alanine + H+  (cytosol)
   Genes: k141_9_110
   Rhea 16121, 16122; KEGG R02269; MetaNetX MNXR97432

2. B-ureidopropionase, EC 3.5.1.6
   N-Carbamoyl-beta-alanine + H2O + 2 H+ → Beta-Alanine + CO2 + Ammonium  (cytosol)
   Rhea 11184, 11185; KEGG R00905; MetaNetX MNXR96347

3. Dihydrouracil dehydrogenase (NADP), EC 1.3.1.2
   5,6-dihydrouracil + Nicotinamide adenine dinucleotide phosphate ⇌ H+ + Nicotinamide adenine dinucleotide phosphate - reduced + Uracil  (cytosol)
   Genes: k141_9_106
   Rhea 18093, 18094; KEGG R00978; MetaNetX MNXR97814

Subsystem: Pyrimidine catabolism